A KEGG organism pathway
Organism: Carettochelys insculpta (pitted-shelled turtle) (Eukaryotes > Animals > Reptiles > Testudines)
Projected from a reference pathway through KEGG orthologs, so not all of it need apply to this organism.
Only part of this genome's gene assignments is listed here. (part 9 of 13)

## Further reactions
* Thiamin diphosphate <=> Thiamin triphosphate. Thiamin triphosphate + H2O <=> Thiamin diphosphate + Orthophosphate (R00618, EC 3.6.1.28). Catalysed by thiamine-triphosphatase: THTPA (142005107).
* Thiamin diphosphate <=> Thiamin triphosphate. Thiamin diphosphate + ADP <=> Thiamin triphosphate + AMP (R11319, EC 2.7.4.3). Catalysed by adenylate kinase: AK2, 142003243, AK7, AK5, AK4, AK8, AK1.
* 1-Phosphatidyl-D-myo-inositol <=> Inositol 1-phosphate. 1-Phosphatidyl-D-myo-inositol + H2O <=> Inositol 1-phosphate + 1,2-Diacyl-sn-glycerol (R03332, EC 3.1.4.11). Catalysed by phosphatidylinositol phospholipase C, gamma-1: 142009088, PLCG1; phosphatidylinositol phospholipase C, delta: PLCD3, PLCD1, PLCD4; phosphatidylinositol phospholipase C, beta: PLCB4, PLCB1, PLCB2, PLCB3; phosphatidylinositol phospholipase C, gamma-2: PLCG2; phosphatidylinositol phospholipase C, epsilon: PLCE1; phosphatidylinositol phospholipase C, zeta: PLCZ1; phosphatidylinositol phospholipase C, eta: PLCH2, PLCH1.
* Inositol 1-phosphate <=> myo-Inositol. Inositol 1-phosphate + H2O <=> myo-Inositol + Orthophosphate (R01185, EC 3.1.3.25). Catalysed by myo-inositol-1(or 4)-monophosphatase: IMPA1, IMPA2.
* myo-Inositol + CDP-diacylglycerol <=> 1-Phosphatidyl-D-myo-inositol. CDP-diacylglycerol + myo-Inositol <=> CMP + 1-Phosphatidyl-D-myo-inositol (R01802, EC 2.7.8.11). Catalysed by CDP-diacylglycerol--inositol 3-phosphatidyltransferase: CDIPT (142015056).
* 1-Phosphatidyl-D-myo-inositol <=> 1-Phosphatidyl-1D-myo-inositol 3-phosphate. ATP + 1-Phosphatidyl-D-myo-inositol <=> ADP + 1-Phosphatidyl-1D-myo-inositol 3-phosphate (R03362, EC 2.7.1.137, 2.7.1.154). Catalysed by phosphatidylinositol 3-kinase: PIK3C3 (142013877); phosphatidylinositol-4-phosphate 3-kinase: PIK3C2B (142001819), PIK3C2G (142007180), PIK3C2A (142014722).
* 1-Phosphatidyl-D-myo-inositol <=> 1-Phosphatidyl-1D-myo-inositol 3-phosphate. 1-Phosphatidyl-1D-myo-inositol 3-phosphate + H2O <=> 1-Phosphatidyl-D-myo-inositol + Orthophosphate (R03363, EC 3.1.3.64, 3.1.3.67). Catalysed by myotubularin: MTM1 (142020050); phosphatidylinositol-3,4,5-trisphosphate 3-phosphatase and dual-specificity protein phosphatase PTEN: PTEN (142016132).
* 1-Phosphatidyl-D-myo-inositol <=> 1-Phosphatidyl-1D-myo-inositol 4-phosphate. 1-Phosphatidyl-1D-myo-inositol 4-phosphate + H2O <=> 1-Phosphatidyl-D-myo-inositol + Orthophosphate (R11680, EC 3.1.3.-). Catalysed by phosphatidylinositol 4-phosphatase: SACM1L (142009746); phosphatidylinositol 4-phosphatase: INPP5F (142015863).
* 1-Phosphatidyl-1D-myo-inositol 4-phosphate <=> 1-Phosphatidyl-D-myo-inositol 4,5-bisphosphate. 1-Phosphatidyl-D-myo-inositol 4,5-bisphosphate + H2O <=> 1-Phosphatidyl-1D-myo-inositol 4-phosphate + Orthophosphate (R04404, EC 3.1.3.36). Catalysed by inositol polyphosphate 5-phosphatase INPP5B/F: INPP5B (142001292), OCRL (142020187); inositol polyphosphate 5-phosphatase INPP5E: INPP5E (142023785); synaptojanin: SYNJ2 (142011229), SYNJ1 (142014387).
* 1-Phosphatidyl-1D-myo-inositol 4-phosphate <=> 1-Phosphatidyl-1D-myo-inositol 3,4-bisphosphate. ATP + 1-Phosphatidyl-1D-myo-inositol 4-phosphate <=> ADP + 1-Phosphatidyl-1D-myo-inositol 3,4-bisphosphate (R05795, EC 2.7.1.154). Catalysed by phosphatidylinositol-4-phosphate 3-kinase: PIK3C2B, PIK3C2G, PIK3C2A.
* 1-Phosphatidyl-1D-myo-inositol 3,4-bisphosphate <=> 1-Phosphatidyl-1D-myo-inositol 3-phosphate. 1-Phosphatidyl-1D-myo-inositol 3,4-bisphosphate + H2O <=> 1-Phosphatidyl-1D-myo-inositol 3-phosphate + Orthophosphate (R07299, EC 3.1.3.66). Catalysed by inositol polyphosphate-4-phosphatase: INPP4A, INPP4B.
* (GlcN)1 (Ino-P)1 <=> 6-(alpha-D-glucosaminyl)-1D-myo-inositol. G00144 + H2O <=> 6-(alpha-D-glucosaminyl)-1D-myo-inositol + Phosphatidate (R06623, EC 3.1.4.50). Catalysed by glycosylphosphatidylinositol phospholipase D: GPLD1 (142009469).
* (GlcN)1 (Ino(acyl)-P)1 (Man)3 (EtN)1 (P)1 <=> (GlcN)1 (Ino(acyl)-P)1 (Man)4 (EtN)1 (P)1. Dolichyl phosphate D-mannose + G00149 <=> Dolichyl phosphate + G00140 (R07129, EC 2.4.1.-). Catalysed by GPI mannosyltransferase 4: PIGZ (142018279).
* (GlcN)1 (Ino(acyl)-P)1 (Man)4 (EtN)1 (P)1 <=> (GlcN)1 (Ino(acyl)-P)1 (Man)4 (EtN)2 (P)2. Phosphatidylethanolamine + G00140 <=> 1,2-Diacyl-sn-glycerol + G00141 (R05923, EC 2.7.-.-). Catalysed by GPI ethanolamine phosphate transferase 2/3 subunit F: PIGF.
* (GlcN)1 (Ino(acyl)-P)1 (Man)4 (EtN)2 (P)2 <=> (GlcN)1 (Ino(acyl)-P)1 (Man)4 (EtN)3 (P)3. Phosphatidylethanolamine + G00141 <=> 1,2-Diacyl-sn-glycerol + G00151 (R05924, EC 2.7.-.-). Catalysed by GPI ethanolamine phosphate transferase 2/3 subunit F: PIGF; ethanolamine phosphate transferase 2 subunit G: PIGG.
* Menaquinone <=> Menaquinol. Menaquinone + H+ + NADH <=> Menaquinol + NAD+ (R02964, EC 1.6.5.2). Catalysed by NAD(P)H dehydrogenase (quinone): NQO1 (142020452).
* 2-Polyprenyl-6-methoxyphenol <=> 2-Polyprenyl-6-methoxy-1,4-benzoquinone. 2-Polyprenyl-6-methoxyphenol + Oxygen <=> 2-Polyprenyl-6-methoxy-1,4-benzoquinone + H2O (R08773, EC 1.14.13.-). Catalysed by 4-hydroxy-3-polyprenylbenzoate 5-hydroxylase / 2-methoxy-6-polyprenylphenol 4-hydroxylase: COQ6.
* 2-Polyprenyl-6-methoxy-1,4-benzoquinone <=> 2-Polyprenyl-3-methyl-6-methoxy-1,4-benzoquinone. 2-Polyprenyl-6-methoxy-1,4-benzoquinone + S-Adenosyl-L-methionine <=> 2-Polyprenyl-3-methyl-6-methoxy-1,4-benzoquinone + S-Adenosyl-L-homocysteine (R08774). Catalysed by 2-methoxy-6-polyprenyl-1,4-benzoquinol methylase: COQ5.
* UDP-glucose <=> D-Glucose 1-phosphate. UDP-glucose + H2O <=> UMP + D-Glucose 1-phosphate (R00287, EC 3.6.1.9). Catalysed by ectonucleotide pyrophosphatase/phosphodiesterase family member 1/3: ENPP1, ENPP3.
* Sucrose <=> D-Glucose + D-Fructose. Sucrose + H2O <=> D-Fructose + D-Glucose (R00801, EC 3.2.1.20). Catalysed by alpha-glucosidase: 142019416; lysosomal alpha-glucosidase: 142021517, GAA (142023537); neutral alpha-glucosidase C: GANC (142014469).
* D-Glucose 1-phosphate <=> alpha-D-Glucose 1,6-bisphosphate. 3-Phospho-D-glyceroyl phosphate + D-Glucose 1-phosphate <=> 3-Phospho-D-glycerate + alpha-D-Glucose 1,6-bisphosphate (R01660, EC 2.7.1.106). Catalysed by glucose-1,6-bisphosphate synthase: PGM2L1 (142001156).
* alpha,alpha-Trehalose <=> D-Glucose. alpha,alpha-Trehalose + H2O <=> 2 D-Glucose (R00010, EC 3.2.1.28). Catalysed by alpha,alpha-trehalase: TREH (142001652).
* Cellobiose <=> D-Glucose. Cellobiose + H2O <=> 2 D-Glucose (R00306, EC 3.2.1.21). Catalysed by beta-glucosidase: 142001137; beta-glucosidase: 142012420.
* Cellodextrin <=> Cellobiose. Cellodextrin + (n-2) H2O <=> (n-2) D-Glucose + Cellobiose (R02887, EC 3.2.1.21). Catalysed by beta-glucosidase: 142001137; beta-glucosidase: 142012420.
* beta-D-Glucoside <=> D-Glucose. beta-D-Glucoside + H2O <=> D-Glucose + ROH (R03527, EC 3.2.1.21). Catalysed by beta-glucosidase: 142001137; beta-glucosidase: 142012420.
* UDP-glucuronate <=> D-Glucuronate. UDP-glucuronate + H2O <=> UDP + D-Glucuronate (R08615, EC 2.4.1.17). Catalysed by glucuronosyltransferase: 142012883, 142017049.
* D-Glucuronolactone <=> D-Glucarate. D-Glucuronolactone + NAD+ + 2 H2O <=> D-Glucarate + NADH + H+ (R02957, EC 1.2.1.3). Catalysed by aldehyde dehydrogenase (NAD+): ALDH2, 142023023, ALDH16A1; aldehyde dehydrogenase family 9 member A1: ALDH9A1; aldehyde dehydrogenase family 7 member A1: ALDH7A1.
* L-Arabitol <=> L-Arabinose. L-Arabitol + NAD+ <=> L-Arabinose + NADH + H+ (R01758, EC 1.1.1.21). Catalysed by aldehyde reductase: 142007199, 142007200, 142019008.
* L-Arabitol <=> L-Arabinose. L-Arabitol + NADP+ <=> L-Arabinose + NADPH + H+ (R01759, EC 1.1.1.21). Catalysed by aldehyde reductase: 142007199, 142007200, 142019008.
* (GlcNAc)3 (Man)3 (Asn)1 <=> (GlcNAc)3 (LFuc)1 (Man)3 (Asn)1. GDP-L-fucose + G00014 <=> GDP + G10770 (R09319, EC 2.4.1.68). Catalysed by glycoprotein 6-alpha-L-fucosyltransferase: FUT8.
* (Gal)1 (GlcNAc)3 (LFuc)1 (Man)3 (Asn)1 <=> (Gal)1 (GlcNAc)2 (LFuc)1 (Man)3 (Asn)1. G13057 + H2O <=> N-Acetyl-D-glucosamine + G13058 (R09323, EC 3.2.1.52). Catalysed by hexosaminidase: 142021814, HEXD (142023492).
* Indole-3-acetaldehyde <=> Indole-3-acetate. Indole-3-acetaldehyde + NAD+ + H2O <=> Indole-3-acetate + NADH + H+ (R02678, EC 1.2.1.3). Catalysed by aldehyde dehydrogenase (NAD+): ALDH2, 142023023, ALDH16A1; aldehyde dehydrogenase family 9 member A1: ALDH9A1; aldehyde dehydrogenase family 7 member A1: ALDH7A1.
* L-Tryptophan <=> Indolepyruvate. L-Tryptophan + H2O + Oxygen <=> Indolepyruvate + Ammonia + Hydrogen peroxide (R00677, EC 1.4.3.2). Catalysed by L-amino-acid oxidase: 142024667, 142024826, 142024872, 142024876.
* 3,4-Dihydroxyphenylacetaldehyde <=> 3,4-Dihydroxyphenylacetate. 3,4-Dihydroxyphenylacetaldehyde + NAD+ + H2O <=> 3,4-Dihydroxyphenylacetate + NADH + H+ (R03300, EC 1.2.1.5). Catalysed by aldehyde dehydrogenase (NAD(P)+): 142014061, 142014893.
* 3,4-Dihydroxyphenylacetaldehyde <=> 3,4-Dihydroxyphenylacetate. 3,4-Dihydroxyphenylacetaldehyde + NADP+ + H2O <=> 3,4-Dihydroxyphenylacetate + NADPH + H+ (R03302, EC 1.2.1.5). Catalysed by aldehyde dehydrogenase (NAD(P)+): 142014061, 142014893.
* L-Formylkynurenine <=> Formylanthranilate. L-Formylkynurenine + H2O <=> Formylanthranilate + L-Alanine (R03936, EC 3.7.1.3). Catalysed by kynureninase: KYNU.
* Formylanthranilate <=> Anthranilate. Formylanthranilate + H2O <=> Formate + Anthranilate (R00988, EC 3.5.1.9). Catalysed by arylformamidase: AFMID.
* Anthranilate <=> L-Kynurenine. L-Kynurenine + H2O <=> Anthranilate + L-Alanine (R00987, EC 3.7.1.3). Catalysed by kynureninase: KYNU.
* L-Kynurenine <=> 4-(2-Aminophenyl)-2,4-dioxobutanoate. L-Kynurenine + 2-Oxoglutarate <=> 4-(2-Aminophenyl)-2,4-dioxobutanoate + L-Glutamate (R01956, EC 2.6.1.7). Catalysed by kynurenine---oxoglutarate transaminase / cysteine-S-conjugate beta-lyase / glutamine---phenylpyruvate transaminase: KYAT3, 142024042; kynurenine/2-aminoadipate aminotransferase: 142012068, 142012565.
* 3-Hydroxyanthranilate <=> Cinnavalininate. 2 3-Hydroxyanthranilate + 4 Oxygen <=> Cinnavalininate + 2 Superoxide + 2 Hydrogen peroxide + 2 H+ (R02670, EC 1.11.1.6). Catalysed by catalase: CAT.
* Nicotinate D-ribonucleotide <=> Nicotinate. Nicotinate D-ribonucleotide + Diphosphate + ADP + Orthophosphate <=> Nicotinate + 5-Phospho-alpha-D-ribose 1-diphosphate + ATP + H2O + H+ (R01724, EC 6.3.4.21). Catalysed by nicotinate phosphoribosyltransferase: 142009080, 142009084.
* Nicotinamide <=> 1-Methylnicotinamide. S-Adenosyl-L-methionine + Nicotinamide + H+ <=> S-Adenosyl-L-homocysteine + 1-Methylnicotinamide (R01269, EC 2.1.1.1). Catalysed by nicotinamide N-methyltransferase: 142001476, 142001625.
* 1-Methylnicotinamide <=> N1-Methyl-4-pyridone-5-carboxamide. 1-Methylnicotinamide + Oxygen + H2O <=> N1-Methyl-4-pyridone-5-carboxamide + Hydrogen peroxide + H+ (R04085, EC 1.2.3.1). Catalysed by aldehyde oxidase: 142017160, 142017196, 142017197.
* 1-Methylnicotinamide <=> N1-Methyl-2-pyridone-5-carboxamide. 1-Methylnicotinamide + Oxygen + H2O <=> N1-Methyl-2-pyridone-5-carboxamide + Hydrogen peroxide + H+ (R08408, EC 1.2.3.1). Catalysed by aldehyde oxidase: 142017160, 142017196, 142017197.
* Nicotinate D-ribonucleotide <=> Deamino-NAD+. Deamino-NAD+ + H2O <=> AMP + Nicotinate D-ribonucleotide (R03004, EC 3.6.1.22, 3.6.1.9). Catalysed by ectonucleotide pyrophosphatase/phosphodiesterase family member 1/3: ENPP1, ENPP3; NAD+ diphosphatase: NUDT12 (142013626), NUDT13 (142015725).
* Nicotinate D-ribonucleotide <=> Nicotinate D-ribonucleoside. Nicotinate D-ribonucleotide + H2O <=> Nicotinate D-ribonucleoside + Orthophosphate (R03346, EC 3.1.3.5). Catalysed by 5'-nucleotidase: NT5C1A, 142004307, NT5C1B, 142013936, 142013989, NT5C2, NT5M, NT5C; 5'-nucleotidase: NT5E.
* Nicotinate D-ribonucleoside <=> Nicotinate. Nicotinate D-ribonucleoside + Orthophosphate <=> Nicotinate + alpha-D-Ribose 1-phosphate + H+ (R02295, EC 2.4.2.1). Catalysed by purine-nucleoside phosphorylase: PNP.
* Nicotinate D-ribonucleotide <=> Nicotinate D-ribonucleoside. Nicotinate D-ribonucleotide + ADP <=> Nicotinate D-ribonucleoside + ATP (R03347, EC 2.7.1.173). Catalysed by nicotinamide/nicotinate riboside kinase: NMRK2 (142002284), NMRK1 (142013417), 142019519.
* NAD+ <=> Nicotinamide. NAD+ + H2O <=> Nicotinamide + ADP-ribose (R00102, EC 3.2.2.6). Catalysed by ADP-ribosyl cyclase 1: 142011987; NAD(+) hydrolase SARM1: SARM1 (142023092).
* NAD+ <=> NADP+. ATP + NAD+ <=> ADP + NADP+ (R00104, EC 2.7.1.23). Catalysed by NAD+ kinase: NADK (142000951), NADK2 (142013807).
* NAD+ <=> Nicotinamide. NAD+ + Histone N6-acetyl-L-lysine + H2O <=> Nicotinamide + Histone-L-lysine + O-Acetyl-ADP-ribose + H+ (R10633, EC 2.3.1.286). Catalysed by NAD-dependent protein deacetylase sirtuin 1: SIRT1 (142016072); NAD-dependent protein deacetylase sirtuin 2: SIRT2 (142025187); NAD-dependent protein deacetylase sirtuin 3: SIRT3 (142014815); NAD-dependent protein deacetylase/lipoamidase sirtuin 4: SIRT4 (142022527); NAD-dependent protein deacetylase sirtuin 5: SIRT5 (142009481); NAD-dependent protein deacetylase sirtuin 6: SIRT6 (142002407); NAD-dependent protein deacetylase sirtuin 7: SIRT7 (142023392).
* NAD+ <=> Nicotinamide. NAD+ + Protein N6-acetyl-L-lysine + H2O <=> Nicotinamide + Protein lysine + O-Acetyl-ADP-ribose + H+ (R10634, EC 2.3.1.286). Catalysed by NAD-dependent protein deacetylase sirtuin 1: SIRT1; NAD-dependent protein deacetylase sirtuin 2: SIRT2; NAD-dependent protein deacetylase sirtuin 3: SIRT3; NAD-dependent protein deacetylase/lipoamidase sirtuin 4: SIRT4; NAD-dependent protein deacetylase sirtuin 5: SIRT5; NAD-dependent protein deacetylase sirtuin 6: SIRT6; NAD-dependent protein deacetylase sirtuin 7: SIRT7.
* NAD+ <=> NADP+. NADPH + NAD+ + H+ <=> NADP+ + NADH + H+ (R13176, EC 7.1.1.1). Catalysed by proton-translocating NAD(P)+ transhydrogenase: NNT (142013775), 142019926.
* dGDP <=> dGTP. dGTP + Pyruvate <=> dGDP + Phosphoenolpyruvate (R01858, EC 2.7.1.40). Catalysed by pyruvate kinase: PKM; pyruvate kinase isozymes R/L: PKLR.
* dGDP <=> dGMP. ATP + dGMP <=> ADP + dGDP (R02090, EC 2.7.4.8). Catalysed by guanylate kinase: GUK1.
* dCDP <=> dCMP. ATP + dCMP <=> ADP + dCDP (R01665, EC 2.7.4.14). Catalysed by UMP-CMP kinase: CMPK1; UMP-CMP kinase 2, mitochondrial: CMPK2.
* dCDP <=> dCMP. dCDP + H2O <=> dCMP + Orthophosphate (R01667, EC 3.6.1.12). Catalysed by dCTP diphosphatase: DCTPP1.
* Links Enzyme N6-(lipoyl)lysine + 4-Methyl-2-oxopentanoate and [Dihydrolipoyllysine-residue (2-methylpropanoyl)transferase] S-(3-methylbutanoyl)dihydrolipoyllysine. 4-Methyl-2-oxopentanoate + Enzyme N6-(lipoyl)lysine <=> [Dihydrolipoyllysine-residue (2-methylpropanoyl)transferase] S-(3-methylbutanoyl)dihydrolipoyllysine + CO2 (R01702, EC 1.2.4.4). Catalysed by 2-oxoisovalerate dehydrogenase E1 component subunit alpha: BCKDHA; 2-oxoisovalerate dehydrogenase E1 component subunit beta: BCKDHB.
* L-Arginine <=> N(omega)-Hydroxyarginine. L-Arginine + Oxygen + NADPH + H+ <=> N(omega)-Hydroxyarginine + NADP+ + H2O (R00558, EC 1.14.13.39). Catalysed by nitric-oxide synthase, brain: NOS1 (142022458); nitric-oxide synthase, inducible: NOS2 (142022973); nitric-oxide synthase, endothelial: NOS3 (142008227).
* N(omega)-Hydroxyarginine <=> Nitric oxide. NADPH + 2 N(omega)-Hydroxyarginine + 2 Oxygen + H+ <=> NADP+ + 2 Nitric oxide + 2 L-Citrulline + 2 H2O (R00111, EC 1.14.13.39). Catalysed by nitric-oxide synthase, brain: NOS1; nitric-oxide synthase, inducible: NOS2; nitric-oxide synthase, endothelial: NOS3.
* 4-Guanidinobutanoate <=> 4-Aminobutanoate. L-Arginine + 4-Aminobutanoate <=> L-Ornithine + 4-Guanidinobutanoate (R01989, EC 2.1.4.1). Catalysed by glycine amidinotransferase: GATM.
* 4-Aminobutanoate <=> Homocarnosine. ATP + L-Histidine + 4-Aminobutanoate <=> ADP + Orthophosphate + Homocarnosine (R01991, EC 6.3.2.11). Catalysed by carnosine synthase: CARNS1.
* 4-Aminobutanoate <=> Homocarnosine. Homocarnosine + H2O <=> 4-Aminobutanoate + L-Histidine (R01992, EC 3.4.13.18, 3.4.13.20). Catalysed by beta-Ala-His dipeptidase: CNDP1; cytosolic nonspecific dipeptidase: CNDP2.
* 4-Guanidinobutanoate <=> 4-Aminobutanoate. 4-Guanidinobutanoate + H2O <=> 4-Aminobutanoate + Urea (R01990, EC 3.5.3.7). Catalysed by taurocyamine/4-guanidinobutanoate/3-guanidinopropanoate hydrolase: 142001044, 142025622.
* D-Arginine <=> 5-Guanidino-2-oxopentanoate. D-Arginine + H2O + Oxygen <=> 5-Guanidino-2-oxopentanoate + Ammonia + Hydrogen peroxide (R02923, EC 1.4.3.3). Catalysed by D-amino-acid oxidase: DAO.
* L-Citrulline <=> L-Arginine. 2 L-Arginine + 4 Oxygen + 3 NADPH + 3 H+ <=> 2 Nitric oxide + 2 L-Citrulline + 3 NADP+ + 4 H2O (R00557, EC 1.14.13.39). Catalysed by nitric-oxide synthase, brain: NOS1; nitric-oxide synthase, inducible: NOS2; nitric-oxide synthase, endothelial: NOS3.
* Pyridoxal phosphate <=> Pyridoxamine phosphate. Pyridoxamine phosphate + H2O + Oxygen <=> Pyridoxal phosphate + Ammonia + Hydrogen peroxide (R00277, EC 1.4.3.5). Catalysed by pyridoxamine 5'-phosphate oxidase: PNPO.
* Pyridoxamine phosphate <=> Pyridoxamine. ATP + Pyridoxamine <=> ADP + Pyridoxamine phosphate (R02493, EC 2.7.1.35). Catalysed by pyridoxine kinase: PDXK.
* Pyridoxamine phosphate <=> Pyridoxamine. Pyridoxamine + Orthophosphate <=> Pyridoxamine phosphate + H2O (R02494, EC 3.1.3.74). Catalysed by pyridoxal phosphate phosphatase PHOSPHO2: PHOSPHO2.
* D-Gluconic acid <=> D-Glucono-1,5-lactone. D-Glucono-1,5-lactone + H2O <=> D-Gluconic acid (R01519, EC 3.1.1.17). Catalysed by gluconolactonase: 142006819, 142012314.
* D-Gluconic acid <=> 6-Phospho-D-gluconate. ATP + D-Gluconic acid <=> ADP + 6-Phospho-D-gluconate (R01737, EC 2.7.1.12). Catalysed by gluconokinase: IDNK (142013514).
* Tryptamine <=> Indole-3-acetaldehyde. Tryptamine + H2O + Oxygen <=> Indole-3-acetaldehyde + Ammonia + Hydrogen peroxide (R02173, EC 1.4.3.22, 1.4.3.4). Catalysed by monoamine oxidase: 142006889, 142013576; diamine oxidase: AOC1 (142008360).
* Pregnenolone <=> 3beta-Hydroxypregn-5-en-20-one sulfate. Pregnenolone + Sulfate <=> 3beta-Hydroxypregn-5-en-20-one sulfate + H2O (R08942, EC 3.1.6.2). Catalysed by steryl-sulfatase: STS.
* Pregnenolone <=> 3beta-Hydroxypregn-5-en-20-one sulfate. Pregnenolone + 3'-Phosphoadenylyl sulfate <=> 3beta-Hydroxypregn-5-en-20-one sulfate + Adenosine 3',5'-bisphosphate (R08978, EC 2.8.2.2). Catalysed by alcohol sulfotransferase: 142003895, 142004021, 142004093, 142024177, 142024218, 142024304, 142025229.
* 17alpha-Hydroxyprogesterone <=> Androstenedione. 17alpha-Hydroxyprogesterone + [Reduced NADPH---hemoprotein reductase] + Oxygen <=> Androstenedione + Acetate + [Oxidized NADPH---hemoprotein reductase] + H2O (R08518, EC 1.14.14.32). Catalysed by steroid 17alpha-monooxygenase / 17alpha-hydroxyprogesterone deacetylase: CYP17A1, 142015945.
* Androstenedione <=> 11beta-Hydroxyandrost-4-ene-3,17-dione. 2 Reduced adrenal ferredoxin + Androstenedione + Oxygen + 2 H+ <=> 11beta-Hydroxyandrost-4-ene-3,17-dione + 2 Oxidized adrenal ferredoxin + H2O (R02725, EC 1.14.15.4). Catalysed by steroid 11beta-monooxygenase: 142009015.
* 11beta-Hydroxyandrost-4-ene-3,17-dione <=> Adrenosterone. 11beta-Hydroxyandrost-4-ene-3,17-dione + NADP+ <=> Adrenosterone + NADPH + H+ (R04758, EC 1.1.1.146). Catalysed by corticosteroid 11-beta-dehydrogenase isozyme 1: HSD11B1, HSD11B1L, 142022630.
* Androstenedione <=> 5alpha-Androstane-3,17-dione. 5alpha-Androstane-3,17-dione + NADP+ <=> Androstenedione + NADPH + H+ (R10242, EC 1.3.1.22). Catalysed by 3-oxo-5-alpha-steroid 4-dehydrogenase 1: SRD5A1; 3-oxo-5-alpha-steroid 4-dehydrogenase 2: SRD5A2; 3-oxo-5-alpha-steroid 4-dehydrogenase 3 / polyprenol reductase: SRD5A3.
* 5alpha-Androstane-3,17-dione <=> Dihydrotestosterone. 5alpha-Androstane-3,17-dione + NADPH + H+ <=> Dihydrotestosterone + NADP+ (R13220, EC 1.1.1.51, 1.1.1.64). Catalysed by aldo-keto reductase family 1 member C3: 142007201; testosterone 17beta-dehydrogenase (NADP+): HSD17B3.
* 5alpha-Androstane-3,17-dione <=> Dihydrotestosterone. 5alpha-Androstane-3,17-dione + NADH + H+ <=> Dihydrotestosterone + NAD+ (R13221, EC 1.1.1.51). Catalysed by aldo-keto reductase family 1 member C3: 142007201.
* Androsterone <=> 5alpha-Androstane-3,17-dione. Androsterone + NAD+ <=> 5alpha-Androstane-3,17-dione + NADH + H+ (R02476, EC 1.1.1.239, 1.1.1.-). Catalysed by 17beta-estradiol 17-dehydrogenase / all-trans-retinol dehydrogenase (NAD+) / 3alpha(17beta)-hydroxysteroid dehydrogenase (NAD+): 142003057; 11-cis-retinol dehydrogenase / 3alpha-hydroxysteroid dehydrogenase: RDH5.
* Androsterone <=> Androsterone glucuronide. Androsterone + UDP-glucuronate <=> Androsterone glucuronide + UDP (R02478, EC 2.4.1.17). Catalysed by glucuronosyltransferase: 142012883, 142017049.
* Progesterone <=> 5beta-Pregnane-3,20-dione. 5beta-Pregnane-3,20-dione + Acceptor <=> Progesterone + Reduced acceptor (R02215, EC 1.3.99.6). Catalysed by 3-oxo-5-beta-steroid 4-dehydrogenase: AKR1D1.
* Progesterone <=> 11beta-Hydroxyprogesterone. Progesterone + 2 Reduced ferredoxin + Oxygen + 2 H+ <=> 11beta-Hydroxyprogesterone + 2 Oxidized ferredoxin + H2O (R02218, EC 1.14.15.4). Catalysed by steroid 11beta-monooxygenase: 142009015.
* 11beta-Hydroxyprogesterone <=> Corticosterone. 11beta-Hydroxyprogesterone + [Reduced NADPH---hemoprotein reductase] + Oxygen <=> Corticosterone + [Oxidized NADPH---hemoprotein reductase] + H2O (R03849, EC 1.14.14.16). Catalysed by steroid 21-monooxygenase: CYP21A2.
* Progesterone <=> 5beta-Pregnane-3,20-dione. Progesterone + NADPH + H+ <=> 5beta-Pregnane-3,20-dione + NADP+ (R02219, EC 1.3.1.3). Catalysed by 3-oxo-5-beta-steroid 4-dehydrogenase: AKR1D1.
* Dehydroepiandrosterone <=> Dehydroepiandrosterone sulfate. Dehydroepiandrosterone sulfate + H2O <=> Dehydroepiandrosterone + Sulfate (R03404, EC 3.1.6.2). Catalysed by steryl-sulfatase: STS.
* Dehydroepiandrosterone <=> Dehydroepiandrosterone sulfate. 3'-Phosphoadenylyl sulfate + Dehydroepiandrosterone <=> Adenosine 3',5'-bisphosphate + Dehydroepiandrosterone sulfate (R03405, EC 2.8.2.2). Catalysed by alcohol sulfotransferase: 142003895, 142004021, 142004093, 142024177, 142024218, 142024304, 142025229.
* Estrone <=> Estradiol-17beta. Estradiol-17beta + NAD+ <=> Estrone + NADH + H+ (R02352, EC 1.1.1.51, 1.1.1.62). Catalysed by 17beta-estradiol 17-dehydrogenase: HSD17B1 (142002731); aldo-keto reductase family 1 member C3: 142007201; 17beta-estradiol 17-dehydrogenase / very-long-chain 3-oxoacyl-CoA reductase: HSD17B12 (142015444), 142024389; 17beta-estradiol 17-dehydrogenase / all-trans-retinol dehydrogenase (NAD+) / 3alpha(17beta)-hydroxysteroid dehydrogenase (NAD+): 142003057; 17beta-estradiol 17-dehydrogenase / 3alpha(17beta)-hydroxysteroid dehydrogenase (NAD+) / 3-oxoacyl-[acyl-carrier protein] reductase alpha subunit: HSD17B8; 17beta-estradiol 17-dehydrogenase / 3beta-hydroxysteroid 3-dehydrogenase: HSD17B7.
* Estradiol-17beta <=> 19-Oxotestosterone. 19-Oxotestosterone + Oxygen + [Reduced NADPH---hemoprotein reductase] <=> Estradiol-17beta + Formate + [Oxidized NADPH---hemoprotein reductase] + H2O (R03087, EC 1.14.14.14). Catalysed by aromatase: CYP19A1.
* 19-Oxotestosterone <=> 19-Hydroxytestosterone. 19-Hydroxytestosterone + [Reduced NADPH---hemoprotein reductase] + Oxygen <=> 19-Oxotestosterone + [Oxidized NADPH---hemoprotein reductase] + 2 H2O (R04761, EC 1.14.14.14). Catalysed by aromatase: CYP19A1.
* 19-Hydroxytestosterone <=> Testosterone. Testosterone + [Reduced NADPH---hemoprotein reductase] + Oxygen <=> 19-Hydroxytestosterone + [Oxidized NADPH---hemoprotein reductase] + H2O (R02501, EC 1.14.14.14). Catalysed by aromatase: CYP19A1.
* Testosterone <=> Androstenediol. Testosterone + H+ + NADH <=> Androstenediol + NAD+ (R02499, EC 1.1.1.145, 5.3.3.1). Catalysed by 3beta-hydroxy-Delta5-steroid dehydrogenase / steroid Delta-isomerase: 142016795.
* Androstenediol <=> Dehydroepiandrosterone. Androstenediol + NAD+ <=> Dehydroepiandrosterone + NADH + H+ (R03406, EC 1.1.1.51). Catalysed by aldo-keto reductase family 1 member C3: 142007201.
* Androstenediol <=> Dehydroepiandrosterone. Androstenediol + NADP+ <=> Dehydroepiandrosterone + NADPH + H+ (R03407, EC 1.1.1.51). Catalysed by aldo-keto reductase family 1 member C3: 142007201.
* Estriol <=> 16alpha-Hydroxyestrone. Estriol + NAD+ <=> 16alpha-Hydroxyestrone + NADH + H+ (R04681, EC 1.1.1.62). Catalysed by 17beta-estradiol 17-dehydrogenase: HSD17B1; 17beta-estradiol 17-dehydrogenase / very-long-chain 3-oxoacyl-CoA reductase: HSD17B12, 142024389; 17beta-estradiol 17-dehydrogenase / all-trans-retinol dehydrogenase (NAD+) / 3alpha(17beta)-hydroxysteroid dehydrogenase (NAD+): 142003057; 17beta-estradiol 17-dehydrogenase / 3alpha(17beta)-hydroxysteroid dehydrogenase (NAD+) / 3-oxoacyl-[acyl-carrier protein] reductase alpha subunit: HSD17B8; 17beta-estradiol 17-dehydrogenase / 3beta-hydroxysteroid 3-dehydrogenase: HSD17B7.
* Estriol <=> 16alpha-Hydroxyestrone. Estriol + NADP+ <=> 16alpha-Hydroxyestrone + NADPH + H+ (R04682, EC 1.1.1.62). Catalysed by 17beta-estradiol 17-dehydrogenase: HSD17B1; 17beta-estradiol 17-dehydrogenase / very-long-chain 3-oxoacyl-CoA reductase: HSD17B12, 142024389; 17beta-estradiol 17-dehydrogenase / all-trans-retinol dehydrogenase (NAD+) / 3alpha(17beta)-hydroxysteroid dehydrogenase (NAD+): 142003057; 17beta-estradiol 17-dehydrogenase / 3alpha(17beta)-hydroxysteroid dehydrogenase (NAD+) / 3-oxoacyl-[acyl-carrier protein] reductase alpha subunit: HSD17B8; 17beta-estradiol 17-dehydrogenase / 3beta-hydroxysteroid 3-dehydrogenase: HSD17B7.
* Estrone <=> Estradiol-17beta. Estradiol-17beta + NADP+ <=> Estrone + NADPH + H+ (R02353, EC 1.1.1.51, 1.1.1.62). Catalysed by 17beta-estradiol 17-dehydrogenase: HSD17B1; aldo-keto reductase family 1 member C3: 142007201; 17beta-estradiol 17-dehydrogenase / very-long-chain 3-oxoacyl-CoA reductase: HSD17B12, 142024389; 17beta-estradiol 17-dehydrogenase / all-trans-retinol dehydrogenase (NAD+) / 3alpha(17beta)-hydroxysteroid dehydrogenase (NAD+): 142003057; 17beta-estradiol 17-dehydrogenase / 3alpha(17beta)-hydroxysteroid dehydrogenase (NAD+) / 3-oxoacyl-[acyl-carrier protein] reductase alpha subunit: HSD17B8; 17beta-estradiol 17-dehydrogenase / 3beta-hydroxysteroid 3-dehydrogenase: HSD17B7.
* Estrone <=> 16alpha-Hydroxyestrone. Estrone + H+ + Oxygen + NADPH <=> 16alpha-Hydroxyestrone + NADP+ + H2O (R02356, EC 1.14.14.1). Catalysed by cytochrome P450 family 3 subfamily A: 142021446, 142021481.
* Thymine <=> Thymidine. Thymidine + Orthophosphate <=> Thymine + 2-Deoxy-D-ribose 1-phosphate (R01570, EC 2.4.2.4). Catalysed by thymidine phosphorylase: TYMP (142007549).
* Thymidine <=> dTMP. ATP + Thymidine <=> ADP + dTMP (R01567, EC 2.7.1.21). Catalysed by thymidine kinase: TK2 (142020503), TK1 (142023563).
* dTMP <=> dTDP. dTDP + H2O <=> dTMP + Orthophosphate (R02092, EC 3.6.1.5). Catalysed by apyrase: ENTPD3, ENTPD1, 142023813, ENTPD8.
* dTDP <=> dTTP. dTTP + H2O <=> dTDP + Orthophosphate (R02095, EC 3.6.1.5). Catalysed by apyrase: ENTPD3, ENTPD1, 142023813, ENTPD8.
* dTTP <=> dTMP. dTTP + H2O <=> dTMP + Diphosphate (R11323, EC 3.6.1.9, 3.6.1.-). Catalysed by ectonucleotide pyrophosphatase/phosphodiesterase family member 1/3: ENPP1, ENPP3; putative bifunctional nucleoside triphosphate pyrophosphatase / methyltransferase: ASMTL.
* Thymidine <=> dTMP. dTMP + H2O <=> Thymidine + Orthophosphate (R01569, EC 3.1.3.5, 3.1.3.89). Catalysed by 5'-nucleotidase: NT5C1A, 142004307, NT5C1B, 142013936, 142013989, NT5C2, NT5M, NT5C; 5'-deoxynucleotidase: HDDC2; 5'-nucleotidase: NT5E.
* iGb3-Cer + UDP-N-acetyl-D-galactosamine <=> iGb4-Cer. UDP-N-acetyl-D-galactosamine + iGb3-Cer <=> UDP + iGb4-Cer (R11321, EC 2.4.1.79). Catalysed by galactosylgalactosylglucosylceramide beta-D-acetylgalactosaminyltransferase: B3GALNT1.
* iGb4-Cer + UDP-N-acetyl-D-galactosamine <=> (Gal)2 (GalNAc)2 (Glc)1 (Cer)1. UDP-N-acetyl-D-galactosamine + iGb4-Cer <=> UDP + G02977 (R11322, EC 2.4.1.88). Catalysed by globoside alpha-N-acetylgalactosaminyltransferase: GBGT1 (142023928).
* Thomsen-Friedenreich antigen <=> Sialyl T antigen. CMP-N-acetylneuraminate + Thomsen-Friedenreich antigen <=> CMP + Sialyl T antigen (R05913, EC 2.4.3.4). Catalysed by beta-galactoside alpha-2,3-sialyltransferase (sialyltransferase 4A): ST3GAL1 (142009106); beta-galactoside alpha-2,3-sialyltransferase (sialyltransferase 4B): ST3GAL2 (142020909).
* Sialyl T antigen <=> (Gal)1 (GalNAc)1 (Neu5Ac)2 (Ser/Thr)1. CMP-N-acetylneuraminate + Sialyl T antigen <=> CMP + G00027 (R05914, EC 2.4.3.3, 2.4.3.7). Catalysed by N-acetylgalactosaminide alpha-2,6-sialyltransferase (sialyltransferase 7C): ST6GALNAC3 (142017730); N-acetylgalactosaminide alpha-2,6-sialyltransferase (sialyltransferase 7D): ST6GALNAC4 (142023972); alpha-N-acetylgalactosaminide alpha-2,6-sialyltransferase (sialyltransferase 7B): 142023399, ST6GALNAC2 (142023541).
* (GalNAc)1 (GlcNAc)1 (Ser/Thr)1 <=> (Gal)1 (GalNAc)1 (GlcNAc)1 (Ser/Thr)1. UDP-D-galactose + G00031 <=> UDP + G00032 (R07628, EC 2.4.1.-). Catalysed by beta-1,4-galactosyltransferase 5: B4GALT5.
* Biotin <=> Biotinyl-5'-AMP. ATP + Biotin <=> Diphosphate + Biotinyl-5'-AMP (R01074, EC 6.3.4.10, 6.3.4.11, 6.3.4.15, 6.3.4.9). Catalysed by biotin---protein ligase: HLCS (142014159).
* Biotinyl-5'-AMP <=> Holo-[carboxylase]. Biotinyl-5'-AMP + Apo-[carboxylase] <=> AMP + Holo-[carboxylase] (R05145, EC 6.3.4.10, 6.3.4.11, 6.3.4.15, 6.3.4.9). Catalysed by biotin---protein ligase: HLCS.
* HCO3- <=> CO2. HCO3- + H+ <=> CO2 + H2O (R10092, EC 4.2.1.1). Catalysed by carbonic anhydrase: CA14 (142003536), 142008505, 142008506, CA1 (142008507), CA8 (142008548), 142009244, 142013279, 142013287, CA7 (142020598), CA5A (142020937), 142022559, CA6 (142025590); carbonic anhydrase 2: 142009243; carbonic anhydrase 4: 142014952, CA4 (142023175).
* Starch <=> Dextrin. Starch <=> Dextrin + Maltose (R02112, EC 3.2.1.1). Catalysed by alpha-amylase: 142017455, 142017621.
* Maltodextrin <=> Maltose. Maltodextrin + H2O <=> Maltose (R11262, EC 3.2.1.1). Catalysed by alpha-amylase: 142017455, 142017621.
* Maltose <=> D-Glucose. Maltose + H2O <=> 2 D-Glucose (R00028, EC 3.2.1.20). Catalysed by alpha-glucosidase: 142019416; lysosomal alpha-glucosidase: 142021517, GAA; neutral alpha-glucosidase C: GANC.
* S-Adenosyl-L-homocysteine <=> S-Adenosyl-L-methionine. S-Adenosyl-L-methionine + Glycine <=> S-Adenosyl-L-homocysteine + Sarcosine (R00367, EC 2.1.1.20). Catalysed by glycine N-methyltransferase: GNMT (142010792).

The pathway described above: Metabolic pathways - Carettochelys insculpta (pitted-shelled turtle)
KEGG pathway ciz01100
